A KEGG organism pathway
Organism: Aestuariibaculum sp. YM273 (Prokaryotes > Bacteria > Bacteroidota > Aestuariibaculum) (part 1 of 2)
Derived from the reference map by orthology, which does not show that the pathway is active here.

Reaction sequence 1
1. D-Fructose 6-phosphate + D-Glyceraldehyde 3-phosphate <=> D-Erythrose 4-phosphate + D-Xylulose 5-phosphate (R01067, EC 2.2.1.1). Catalysed by transketolase: RBH94_02075, RBH94_02080, RBH94_03320.
2. D-Erythrose 4-phosphate + D-Fructose 6-phosphate <=> Sedoheptulose 7-phosphate + D-Glyceraldehyde 3-phosphate. Sedoheptulose 7-phosphate + D-Glyceraldehyde 3-phosphate <=> D-Erythrose 4-phosphate + D-Fructose 6-phosphate (R08575, EC 2.2.1.2). Catalysed by transaldolase: fsa (RBH94_03315).
3. Sedoheptulose 7-phosphate + D-Glyceraldehyde 3-phosphate <=> D-Ribose 5-phosphate + D-Xylulose 5-phosphate (R01641, EC 2.2.1.1). Catalysed by transketolase: RBH94_02075, RBH94_02080, RBH94_03320.
4. D-Xylulose 5-phosphate <=> D-Ribulose 5-phosphate. D-Ribulose 5-phosphate <=> D-Xylulose 5-phosphate (R01529, EC 5.1.3.1). Catalysed by ribulose-phosphate 3-epimerase: rpe (RBH94_09345).
5. D-Ribulose 5-phosphate <=> D-Ribose 5-phosphate. D-Ribose 5-phosphate <=> D-Ribulose 5-phosphate (R01056, EC 5.3.1.6). Catalysed by ribose 5-phosphate isomerase B: rpiB (RBH94_05810).

Reaction sequence 2
1. D-Galacturonate <=> D-Tagaturonate (R01983, EC 5.3.1.12). Catalysed by glucuronate isomerase: uxaC (RBH94_03880).
2. D-Tagaturonate <=> D-Altronate. D-Altronate + NAD+ <=> D-Tagaturonate + NADH + H+ (R02555, EC 1.1.1.58). Catalysed by tagaturonate reductase: RBH94_03870.
3. D-Altronate <=> 2-Dehydro-3-deoxy-D-gluconate. D-Altronate <=> 2-Dehydro-3-deoxy-D-gluconate + H2O (R01540, EC 4.2.1.7). Catalysed by altronate hydrolase: RBH94_03365, RBH94_03865.
4. 2-Dehydro-3-deoxy-D-gluconate <=> 2-Dehydro-3-deoxy-6-phospho-D-gluconate. ATP + 2-Dehydro-3-deoxy-D-gluconate <=> ADP + 2-Dehydro-3-deoxy-6-phospho-D-gluconate (R01541, EC 2.7.1.45). Catalysed by 2-dehydro-3-deoxygluconokinase: RBH94_10180, RBH94_11330.
5. 2-Dehydro-3-deoxy-6-phospho-D-gluconate <=> Pyruvate + D-Glyceraldehyde 3-phosphate. 2-Dehydro-3-deoxy-6-phospho-D-gluconate <=> D-Glyceraldehyde 3-phosphate + Pyruvate (R05605, EC 4.1.2.14). Catalysed by 2-dehydro-3-deoxyphosphogluconate aldolase / (4S)-4-hydroxy-2-oxoglutarate aldolase: RBH94_10185.

Reaction sequence 3
1. Sulfate <=> Adenylyl sulfate. ATP + Sulfate <=> Diphosphate + Adenylyl sulfate (R00529, EC 2.7.7.4). Catalysed by sulfate adenylyltransferase subunit 1: RBH94_07995; sulfate adenylyltransferase subunit 2: cysD (RBH94_07990).
2. Adenylyl sulfate <=> 3'-Phosphoadenylyl sulfate. ATP + Adenylyl sulfate <=> ADP + 3'-Phosphoadenylyl sulfate (R00509, EC 2.7.1.25). Catalysed by adenylylsulfate kinase: cysC (RBH94_01460).
3. 3'-Phosphoadenylyl sulfate <=> Sulfite. Thioredoxin + 3'-Phosphoadenylyl sulfate <=> Thioredoxin disulfide + Sulfite + Adenosine 3',5'-bisphosphate (R02021, EC 1.8.4.8). Catalysed by phosphoadenosine phosphosulfate reductase: RBH94_07985.
4. Sulfite <=> Hydrogen sulfide. Hydrogen sulfide + 6 Oxidized ferredoxin + 3 H2O <=> Sulfite + 6 Reduced ferredoxin + 6 H+ (R00859, EC 1.8.7.1). Catalysed by sulfite reductase (ferredoxin): RBH94_08000.

Reaction sequence 4
1. Acetyl-CoA <=> Acetyl phosphate. Acetyl-CoA + Orthophosphate <=> CoA + Acetyl phosphate (R00230, EC 2.3.1.8). Catalysed by phosphate acetyltransferase: pta (RBH94_08060).
2. Acetyl phosphate <=> Acetate. ATP + Acetate <=> ADP + Acetyl phosphate (R00315, EC 2.7.2.1). Catalysed by acetate kinase: RBH94_08055.

Reaction sequence 5
1. Phosphoenolpyruvate + CO2 <=> Oxaloacetate. Orthophosphate + Oxaloacetate <=> H2O + Phosphoenolpyruvate + CO2 (R00345, EC 4.1.1.31). Catalysed by phosphoenolpyruvate carboxylase: RBH94_06815.
2. Oxaloacetate <=> (S)-Malate. (S)-Malate + NAD+ <=> Oxaloacetate + NADH + H+ (R00342, EC 1.1.1.37). Catalysed by malate dehydrogenase: RBH94_09970.

Reaction sequence 6
1. (S)-Malate <=> Pyruvate + CO2. (S)-Malate + NADP+ <=> Pyruvate + CO2 + NADPH + H+ (R00216, EC 1.1.1.40). Catalysed by malate dehydrogenase (oxaloacetate-decarboxylating)(NADP+): RBH94_07305.
2. Pyruvate <=> Phosphoenolpyruvate. ATP + Pyruvate + Orthophosphate <=> AMP + Phosphoenolpyruvate + Diphosphate (R00206, EC 2.7.9.1). Catalysed by pyruvate, orthophosphate dikinase: ppdK (RBH94_10630).

Reaction sequence 7 (genes listed for only part of it)
1. Acetyl-CoA <=> Pyruvate. 2 Reduced ferredoxin + Acetyl-CoA + CO2 + 2 H+ <=> 2 Oxidized ferredoxin + Pyruvate + CoA (R01196, EC 1.2.7.1). Catalysed by pyruvate-ferredoxin/flavodoxin oxidoreductase: RBH94_12595. Alternatively: Pyruvate + CoA + Oxidized flavodoxin <=> Acetyl-CoA + CO2 + Reduced flavodoxin (R10866, EC 1.2.8.1). Catalysed by pyruvate-ferredoxin/flavodoxin oxidoreductase: RBH94_12595.
2. Pyruvate <=> Phosphoenolpyruvate. Reaction R00206 (ppdK), as in step 2 of reaction sequence 6.
3. Phosphoenolpyruvate <=> Oxaloacetate. Reaction R00345 (RBH94_06815), as in step 1 of reaction sequence 5.
4. Oxaloacetate <=> (S)-Malate. Reaction R00342 (RBH94_09970), as in step 2 of reaction sequence 5.
5. (S)-Malate <=> Fumarate. (S)-Malate <=> Fumarate + H2O (R01082, EC 4.2.1.2). Catalysed by fumarate hydratase, class II: fumC (RBH94_11640).
6. Fumarate <=> Succinate. Quinone + Succinate <=> Hydroquinone + Fumarate (R02164, EC 1.3.5.1). Catalysed by succinate dehydrogenase flavoprotein subunit: RBH94_04570; succinate dehydrogenase iron-sulfur subunit: RBH94_04565; succinate dehydrogenase cytochrome b subunit: RBH94_04575.
7. Succinate <=> Succinyl-CoA. ATP + Succinate + CoA <=> ADP + Orthophosphate + Succinyl-CoA (R00405, EC 6.2.1.5). Catalysed by succinyl-CoA synthetase alpha subunit: sucD (RBH94_13820); succinyl-CoA synthetase beta subunit: sucC (RBH94_00420).
8. Succinyl-CoA <=> 2-Oxoglutarate. Reaction R01197. No gene is listed for this step.
9. 2-Oxoglutarate <=> Isocitrate. Isocitrate + NADP+ <=> 2-Oxoglutarate + CO2 + NADPH + H+ (R00267, EC 1.1.1.42). Catalysed by isocitrate dehydrogenase: RBH94_00070.
10. Isocitrate <=> cis-Aconitate. Isocitrate <=> cis-Aconitate + H2O (R01900, EC 4.2.1.3). Catalysed by aconitate hydratase: RBH94_01015; aconitate hydratase 2 / 2-methylisocitrate dehydratase: RBH94_01020.
11. cis-Aconitate <=> Citrate. Citrate <=> cis-Aconitate + H2O (R01325, EC 4.2.1.3). Catalysed by aconitate hydratase: RBH94_01015; aconitate hydratase 2 / 2-methylisocitrate dehydratase: RBH94_01020.
12. Citrate <=> (3S)-Citryl-CoA. Reaction R01322. No gene is listed for this step.
13. (3S)-Citryl-CoA <=> Oxaloacetate + Acetyl-CoA. Reaction R00354. No gene is listed for this step.

Reaction sequence 8 (genes listed for only part of it)
1. CO2 + D-Ribulose 1,5-bisphosphate <=> 3-Phospho-D-glycerate. Reaction R00024. No gene is listed for this step.
2. 3-Phospho-D-glycerate <=> 3-Phospho-D-glyceroyl phosphate. ATP + 3-Phospho-D-glycerate <=> ADP + 3-Phospho-D-glyceroyl phosphate (R01512, EC 2.7.2.3). Catalysed by phosphoglycerate kinase: RBH94_05660.
3. 3-Phospho-D-glyceroyl phosphate <=> D-Glyceraldehyde 3-phosphate. D-Glyceraldehyde 3-phosphate + Orthophosphate + NAD+ <=> 3-Phospho-D-glyceroyl phosphate + NADH + H+ (R01061, EC 1.2.1.12). Catalysed by glyceraldehyde 3-phosphate dehydrogenase (phosphorylating): RBH94_00050, gap (RBH94_09780), gap (RBH94_11300).
4. D-Glyceraldehyde 3-phosphate <=> Glycerone phosphate (R01015, EC 5.3.1.1). Catalysed by triosephosphate isomerase (TIM): tpiA (RBH94_11145).
5. D-Glyceraldehyde 3-phosphate + Glycerone phosphate <=> D-Fructose 1,6-bisphosphate. D-Fructose 1,6-bisphosphate <=> Glycerone phosphate + D-Glyceraldehyde 3-phosphate (R01068, EC 4.1.2.13). Catalysed by fructose-bisphosphate aldolase, class II: fbaA (RBH94_09425).
6. D-Fructose 1,6-bisphosphate <=> D-Fructose 6-phosphate. D-Fructose 1,6-bisphosphate + H2O <=> D-Fructose 6-phosphate + Orthophosphate (R00762, EC 3.1.3.11). Catalysed by fructose-1,6-bisphosphatase I: fbp (RBH94_06730).
7. D-Fructose 6-phosphate + D-Glyceraldehyde 3-phosphate <=> D-Erythrose 4-phosphate + D-Xylulose 5-phosphate. Reaction R01067 (RBH94_02075, RBH94_02080, RBH94_03320), as in step 1 of reaction sequence 1.
8. D-Erythrose 4-phosphate + Glycerone phosphate <=> Sedoheptulose 1,7-bisphosphate. Sedoheptulose 1,7-bisphosphate <=> Glycerone phosphate + D-Erythrose 4-phosphate (R01829, EC 4.1.2.13). Catalysed by fructose-bisphosphate aldolase, class II: fbaA.
9. From the product of step 7: D-Erythrose 4-phosphate + D-Fructose 6-phosphate <=> Sedoheptulose 7-phosphate + D-Glyceraldehyde 3-phosphate. Reaction R08575 (fsa), as in step 2 of reaction sequence 1.
10. From the product of step 8: Sedoheptulose 1,7-bisphosphate <=> Sedoheptulose 7-phosphate. Reaction R01845. No gene is listed for this step.
11. Sedoheptulose 7-phosphate + D-Glyceraldehyde 3-phosphate <=> D-Ribose 5-phosphate + D-Xylulose 5-phosphate. Reaction R01641 (RBH94_02075, RBH94_02080, RBH94_03320), as in step 3 of reaction sequence 1.
12. D-Ribose 5-phosphate <=> D-Ribulose 5-phosphate. Reaction R01056 (rpiB), as in step 5 of reaction sequence 1.
13. From the product of step 11: D-Xylulose 5-phosphate <=> D-Ribulose 5-phosphate. Reaction R01529 (rpe), as in step 4 of reaction sequence 1.
14. D-Ribulose 5-phosphate <=> D-Ribulose 1,5-bisphosphate. Reaction R01523. No gene is listed for this step.

Reaction sequence 9 (genes listed for only part of it)
1. beta-D-Glucose 6-phosphate <=> D-Glucono-1,5-lactone 6-phosphate. Reaction R02736 or R10907. No gene is listed for this step.
2. D-Glucono-1,5-lactone 6-phosphate <=> 6-Phospho-D-gluconate. D-Glucono-1,5-lactone 6-phosphate + H2O <=> 6-Phospho-D-gluconate (R02035, EC 3.1.1.31). Catalysed by 6-phosphogluconolactonase: RBH94_04080.
3. 6-Phospho-D-gluconate <=> D-Ribulose 5-phosphate. Reaction R01528 or R10221. No gene is listed for this step.
4. D-Ribulose 5-phosphate <=> D-Xylulose 5-phosphate. Reaction R01529 (rpe), as in step 4 of reaction sequence 1.
5. From the product of step 3: D-Ribulose 5-phosphate <=> D-Ribose 5-phosphate. Reaction R01056 (rpiB), as in step 5 of reaction sequence 1.
6. D-Ribose 5-phosphate + D-Xylulose 5-phosphate <=> Sedoheptulose 7-phosphate + D-Glyceraldehyde 3-phosphate. Reaction R01641 (RBH94_02075, RBH94_02080, RBH94_03320), as in step 3 of reaction sequence 1.
7. Sedoheptulose 7-phosphate + D-Glyceraldehyde 3-phosphate <=> D-Erythrose 4-phosphate + D-Fructose 6-phosphate. Reaction R08575 (fsa), as in step 2 of reaction sequence 1.
8. D-Erythrose 4-phosphate + D-Xylulose 5-phosphate <=> D-Fructose 6-phosphate + D-Glyceraldehyde 3-phosphate. Reaction R01067 (RBH94_02075, RBH94_02080, RBH94_03320), as in step 1 of reaction sequence 1.
9. D-Fructose 6-phosphate <=> alpha-D-Glucose 6-phosphate. alpha-D-Glucose 6-phosphate <=> D-Fructose 6-phosphate (R13199, EC 5.3.1.9). Catalysed by glucose-6-phosphate isomerase: pgi (RBH94_04730).
10. alpha-D-Glucose 6-phosphate <=> beta-D-Glucose 6-phosphate (R02739, EC 5.3.1.9). Catalysed by glucose-6-phosphate isomerase: pgi.

Reaction sequence 10 (genes listed for only part of it)
1. Glycine <=> L-Serine. 5,10-Methylenetetrahydrofolate + Glycine + H2O <=> Tetrahydrofolate + L-Serine (R00945, EC 2.1.2.1). Catalysed by glycine hydroxymethyltransferase: glyA (RBH94_15000).
2. L-Serine <=> Hydroxypyruvate. Reaction R00588. No gene is listed for this step.
3. Hydroxypyruvate <=> D-Glycerate. D-Glycerate + NAD+ <=> Hydroxypyruvate + NADH + H+ (R01388, EC 1.1.1.29). Catalysed by glycerate dehydrogenase: RBH94_00275.
4. D-Glycerate <=> 2-Phospho-D-glycerate. D-Glycerate + ATP <=> 2-Phospho-D-glycerate + ADP (R08572, EC 2.7.1.165). Catalysed by glycerate 2-kinase: RBH94_04315.
5. 2-Phospho-D-glycerate <=> Phosphoenolpyruvate. 2-Phospho-D-glycerate <=> Phosphoenolpyruvate + H2O (R00658, EC 4.2.1.11). Catalysed by enolase 1/2/3: eno (RBH94_02590).
6. Phosphoenolpyruvate <=> Oxaloacetate. Reaction R00345 (RBH94_06815), as in step 1 of reaction sequence 5.
7. Oxaloacetate <=> (S)-Malate. Reaction R00342 (RBH94_09970), as in step 2 of reaction sequence 5.
8. (S)-Malate <=> L-Malyl-CoA. Reaction R01256. No gene is listed for this step.
9. L-Malyl-CoA <=> Glyoxylate. Reaction R00473. No gene is listed for this step.
10. Glyoxylate <=> Glycine. Reaction R00588. No gene is listed for this step.

Reaction sequence 11 (genes listed for only part of it)
1. Oxaloacetate + Propanoyl-CoA <=> 2-Methylcitrate. Reaction R00931. No gene is listed for this step.
2. 2-Methylcitrate <=> 2-Methyl-trans-aconitate. Reaction R11263. No gene is listed for this step.
3. 2-Methyl-trans-aconitate <=> (Z)-But-2-ene-1,2,3-tricarboxylate. Reaction R11264. No gene is listed for this step.
4. (Z)-But-2-ene-1,2,3-tricarboxylate <=> (2S,3R)-3-Hydroxybutane-1,2,3-tricarboxylate. (2S,3R)-3-Hydroxybutane-1,2,3-tricarboxylate <=> (Z)-But-2-ene-1,2,3-tricarboxylate + H2O (R04425, EC 4.2.1.99). Catalysed by aconitate hydratase 2 / 2-methylisocitrate dehydratase: RBH94_01020; aconitate hydratase A / 2-methylisocitrate dehydratase: RBH94_01015.
5. (2S,3R)-3-Hydroxybutane-1,2,3-tricarboxylate <=> Succinate. Reaction R00409. No gene is listed for this step.
6. Succinate <=> Fumarate. Reaction R02164 (RBH94_04570, RBH94_04565, RBH94_04575), as in step 6 of reaction sequence 7.
7. Fumarate <=> (S)-Malate. Reaction R01082 (fumC), as in step 5 of reaction sequence 7.
8. (S)-Malate <=> Oxaloacetate. Reaction R00342 (RBH94_09970), as in step 2 of reaction sequence 5. Alternatively: (S)-Malate + Quinone <=> Oxaloacetate + Hydroquinone (R00361, EC 1.1.5.4). Catalysed by malate dehydrogenase (quinone): mqo (RBH94_01005).

Reaction sequence 12
1. Nitrate <=> Nitrite. Nitrite + H2O + 2 Oxidized ferredoxin <=> Nitrate + 2 Reduced ferredoxin (R00791, EC 1.7.7.2). Catalysed by ferredoxin-nitrate reductase: RBH94_15320.
2. Nitrite <=> Ammonia. Ammonia + 3 NAD+ + 2 H2O <=> Nitrite + 3 NADH + 3 H+ (R00787, EC 1.7.1.15). Catalysed by nitrite reductase (NADH) large subunit: nirB (RBH94_15345); nitrite reductase (NADH) small subunit: nirD (RBH94_15340).

Reaction sequence 13 (genes listed for only part of it)
1. Thiosulfate <=> Tetrathionate. 2 Thiosulfate + Decylubiquinone <=> Tetrathionate + Decylubiquinol (R07177, EC 1.8.5.2). Catalysed by thiosulfate dehydrogenase (quinone): RBH94_12830. Alternatively: 2 Thiosulfate + 2 Ferricytochrome c <=> Tetrathionate + 2 Ferrocytochrome c (R00029, EC 1.8.2.2). Catalysed by thiosulfate dehydrogenase: RBH94_12590.
2. Tetrathionate <=> Sulfur + Thiosulfate + Sulfate. Reaction R13400. No gene is listed for this step.

Further reactions
Acetyl-CoA <=> Malonyl-CoA. ATP + Acetyl-CoA + HCO3- <=> ADP + Orthophosphate + Malonyl-CoA (R00742, EC 6.4.1.2). Catalysed by acetyl-CoA carboxylase, biotin carboxylase subunit: accC (RBH94_06080); acetyl-CoA carboxylase carboxyl transferase subunit alpha: RBH94_00180; acetyl-CoA carboxylase carboxyl transferase subunit beta: accD (RBH94_09420); acetyl-CoA carboxylase biotin carboxyl carrier protein: accB (RBH94_06075).
(S)-Methylmalonyl-CoA <=> (R)-Methylmalonyl-CoA. (R)-Methylmalonyl-CoA <=> (S)-Methylmalonyl-CoA (R02765, EC 5.1.99.1). Catalysed by methylmalonyl-CoA/ethylmalonyl-CoA epimerase: mce (RBH94_05990).
(R)-Methylmalonyl-CoA <=> Succinyl-CoA (R00833, EC 5.4.99.2). Catalysed by methylmalonyl-CoA mutase: scpA (RBH94_10120), RBH94_10130.
(S)-3-Hydroxybutanoyl-CoA <=> Acetoacetyl-CoA. (S)-3-Hydroxybutanoyl-CoA + NAD+ <=> Acetoacetyl-CoA + NADH + H+ (R01975, EC 1.1.1.35). Catalysed by 3-hydroxyacyl-CoA dehydrogenase: RBH94_10615.
Acetoacetyl-CoA <=> Acetyl-CoA. 2 Acetyl-CoA <=> CoA + Acetoacetyl-CoA (R00238, EC 2.3.1.16, 2.3.1.9). Catalysed by acetyl-CoA C-acetyltransferase: RBH94_14505; acetyl-CoA acyltransferase: RBH94_10610.
2-Hydroxymuconate semialdehyde <=> 2-Hydroxymuconate. 2-Hydroxymuconate semialdehyde + NAD+ + H2O <=> 2-Hydroxymuconate + NADH + H+ (R02762, EC 1.2.1.85). Catalysed by aminomuconate-semialdehyde/2-hydroxymuconate-6-semialdehyde dehydrogenase: RBH94_09730.
2-Hydroxy-5-methyl-cis,cis-muconic semialdehyde <=> 2-Hydroxy-5-methyl-cis,cis-muconate. 2-Hydroxy-5-methyl-cis,cis-muconic semialdehyde + NAD+ + H2O <=> 2-Hydroxy-5-methyl-cis,cis-muconate + NADH + H+ (R05353, EC 1.2.1.85). Catalysed by aminomuconate-semialdehyde/2-hydroxymuconate-6-semialdehyde dehydrogenase: RBH94_09730.
(2S)-Ethylmalonyl-CoA <=> (2R)-Ethylmalonyl-CoA (R09979, EC 5.1.99.1). Catalysed by methylmalonyl-CoA/ethylmalonyl-CoA epimerase: mce.
Oxaloacetate + Acetyl-CoA <=> Citrate. Citrate + CoA <=> Acetyl-CoA + H2O + Oxaloacetate (R00351, EC 2.3.3.1). Catalysed by citrate synthase: RBH94_02585.
Isocitrate <=> Oxalosuccinate. Isocitrate + NADP+ <=> Oxalosuccinate + NADPH + H+ (R01899, EC 1.1.1.42). Catalysed by isocitrate dehydrogenase: RBH94_00070.
Oxalosuccinate <=> 2-Oxoglutarate. Oxalosuccinate <=> 2-Oxoglutarate + CO2 (R00268, EC 1.1.1.42). Catalysed by isocitrate dehydrogenase: RBH94_00070.
2-Oxoglutarate <=> L-Glutamate. L-Glutamate + NADP+ + H2O <=> 2-Oxoglutarate + Ammonia + NADPH + H+ (R00248, EC 1.4.1.13, 1.4.1.4). Catalysed by glutamate dehydrogenase (NADP+): gdhA (RBH94_04985); glutamate synthase (NADPH) large chain: gltB (RBH94_06790); glutamate synthase (NADPH) small chain: RBH94_06785.
Glutaryl-CoA <=> Crotonoyl-CoA. Glutaryl-CoA + Electron-transferring flavoprotein <=> Crotonoyl-CoA + Reduced electron-transferring flavoprotein + CO2 (R02488, EC 1.3.8.6). Catalysed by glutaryl-CoA dehydrogenase: RBH94_04105.
L-2-Aminoadipate 6-semialdehyde <=> L-2-Aminoadipate (R13037). Catalysed by L-aminoadipate-semialdehyde dehydrogenase: RBH94_06450.
2-Hydroxy-6-ketononatrienedioate <=> 2-Hydroxy-2,4-pentadienoate. 2-Hydroxy-6-ketononatrienedioate + H2O <=> 2-Hydroxy-2,4-pentadienoate + Fumarate (R06789, EC 3.7.1.14). Catalysed by 2-hydroxy-6-oxonona-2,4-dienedioate hydrolase: RBH94_09240.
Phenylacetyl-CoA <=> 2-(1,2-Epoxy-1,2-dihydrophenyl)acetyl-CoA. Phenylacetyl-CoA + Oxygen + NADPH + H+ <=> 2-(1,2-Epoxy-1,2-dihydrophenyl)acetyl-CoA + H2O + NADP+ (R09838, EC 1.14.13.149). Catalysed by ring-1,2-phenylacetyl-CoA epoxidase subunit PaaE: RBH94_05480, RBH94_15210.
(3S)-3-Hydroxyadipyl-CoA <=> 3-Oxoadipyl-CoA. (3S)-3-Hydroxyadipyl-CoA + NAD+ <=> 3-Oxoadipyl-CoA + NADH + H+ (R06941, EC 1.1.1.157). Catalysed by 3-hydroxybutyryl-CoA dehydrogenase: RBH94_15575.
3-Oxoadipyl-CoA <=> Succinyl-CoA. Succinyl-CoA + Acetyl-CoA <=> CoA + 3-Oxoadipyl-CoA (R00829, EC 2.3.1.16). Catalysed by acetyl-CoA acyltransferase: RBH94_10610.
Acetate <=> Acetyl-CoA. ATP + Acetate + CoA <=> AMP + Diphosphate + Acetyl-CoA (R00235, EC 6.2.1.1). Catalysed by acetyl-CoA synthetase: acs (RBH94_14810).
Formate + Tetrahydrofolate <=> 10-Formyltetrahydrofolate. Tetrahydrofolate + Formate + ATP <=> ADP + Orthophosphate + 10-Formyltetrahydrofolate (R00943, EC 6.3.4.3). Catalysed by formate--tetrahydrofolate ligase: RBH94_12275.

This pathway is Microbial metabolism in diverse environments - Aestuariibaculum sp. YM273.
KEGG pathway aest01120
Class: Pathway map
